Cardiolipin Biosynthesis CL(i-15:0/i-21:0/i-21:0/i-24:0) (PW558764)

Organism: Mus musculus
Category: Metabolic
Propagated by homology from PW510366

Description:
Cardiolipin (CL) is an important component of the inner mitochondrial membrane where it constitutes about 20% of the total lipid composition. It is essential for the optimal function of numerous enzymes that are involved in mitochondrial energy metabolism (Wikipedia). Cardiolipin biosynthesis occurs mainly in the mitochondria, but there also exists an alternative synthesis route for CDP-diacylglycerol that takes place in the endoplasmic reticulum. This second route may supplement this pathway. All membrane-localized enzymes are coloured dark green in the image. First, dihydroxyacetone phosphate (or glycerone phosphate) from glycolysis is used by the cytosolic enzyme glycerol-3-phosphate dehydrogenase [NAD(+)] to synthesize sn-glycerol 3-phosphate. Second, the mitochondrial outer membrane enzyme glycerol-3-phosphate acyltransferase esterifies an acyl-group to the sn-1 position of sn-glycerol 3-phosphate to form 1-acyl-sn-glycerol 3-phosphate (lysophosphatidic acid or LPA). Third, the enzyme 1-acyl-sn-glycerol-3-phosphate acyltransferase converts LPA into phosphatidic acid (PA or 1,2-diacyl-sn-glycerol 3-phosphate) by esterifying an acyl-group to the sn-2 position of the glycerol backbone. PA is then transferred to the inner mitochondrial membrane to continue cardiolipin synthesis. Fourth, magnesium-dependent phosphatidate cytidylyltransferase catalyzes the conversion of PA into CDP-diacylglycerol. Fifth, CDP-diacylglycerol--glycerol-3-phosphate 3-phosphatidyltransferase synthesizes phosphatidylglycerophosphate (PGP). Sixth, phosphatidylglycerophosphatase and protein-tyrosine phosphatase dephosphorylates PGP to form phosphatidylglycerol (PG). Last, cardiolipin synthase catalyzes the synthesis of cardiolipin by transferring a phosphatidyl group from a second CDP-diacylglycerol to PG. It requires a divalent metal cation cofactor.

Reactions among these elements:
1. Dihydroxyacetone phosphate + NADH => Glycerol 3-phosphate + NAD; enzyme: Glycerol-3-phosphate dehydrogenase [NAD(+)], cytoplasmic (Gpd1)
2. Isopentadecanoyl-CoA + Glycerol 3-phosphate => Coenzyme A + LysoPA(i-15:0/0:0); enzyme: Glycerol-3-phosphate acyltransferase

Proteins:
Glycerol-3-phosphate dehydrogenase [NAD(+)], cytoplasmic (Gpd1, P13707); Glycerol-3-phosphate dehydrogenase [NAD(+)], cytoplasmic (Gpd1, Q5DTS5); 1-Acyl-sn-glycerol-3-phosphate acyltransferase epsilon (Agpat5, Q9D1E8); 1-acyl-sn-glycerol-3-phosphate acyltransferase epsilon (Agpat5, Q8CGN6); Phosphatidate cytidylyltransferase 2 (Cds2, Q99L43); Phosphatidate cytidylyltransferase 2 (Cds2, Q6NSU1); CDP-diacylglycerol--glycerol-3-phosphate 3-phosphatidyltransferase, mitochondrial (Pgs1, Q8BHF7); CDP-diacylglycerol--glycerol-3-phosphate 3-phosphatidyltransferase, mitochondrial (Pgs1, Q8R4R7); Phosphatidylglycerophosphatase and protein-tyrosine phosphatase 1 (Ptpmt1, Q66GT5); Phosphatidylglycerophosphatase and protein-tyrosine phosphatase 1 (Ptpmt1, Q9D622); Glycerol-3-phosphate acyltransferase; Cardiolipin synthase

Genes in the diagram:
Gpam, Crls1

Metabolites:
CDP-DG(i-15:0/i-21:0); CDP-DG(i-21:0/i-24:0); Coenzyme A; Cytidine monophosphate; Cytidine triphosphate; Dihydroxyacetone phosphate; Glycerol 3-phosphate; Hydrogen Ion; Isoheneicosanoyl-CoA; Isopentadecanoyl-CoA; LysoPA(i-15:0/0:0); NAD; NADH; PG(16:0/16:0); Phosphate; Pyrophosphate; Water